MR1_base (Unsaif/metabolic_modelling_advancements): Purine and Pyrimidine Biosynthesis
Organism: an organism or community that the file does not name
23 reactions and 26 genes.
The model file names no subsystems; reactions are grouped by the subsystem or pathway that their identifiers have in BiGG, VMH, KEGG or MetaCyc, so a group may be only a fragment of its pathway.

reaction | equation | compartment | EC | gene rule | PMID
Adenylosuccinate synthase | L-Aspartate + GTP + IMP -> N6-(1,2-Dicarboxyethyl)-AMP + GDP + 2 H+ + Phosphate | cytosol | 6.3.4.4 | NP_716881.1 or NP_719468.1 | -
Adenylsuccinate lyase | N6-(1,2-Dicarboxyethyl)-AMP <-> AMP + Fumarate | cytosol | 4.3.2.2 | NP_718219.1 | -
Adenylosuccinate lyase | (S)-2-[5-Amino-1-(5-phospho-D-ribosyl)imidazole-4-carboxamido]succinate <-> 5-Amino-1-(5-Phospho-D-ribosyl)imidazole-4-carboxamide + Fumarate | cytosol | 4.3.2.2 | NP_718219.1 | -
Phosphoribosylaminoimidazolecarboxamide formyltransferase | 10-Formyltetrahydrofolate + 5-Amino-1-(5-Phospho-D-ribosyl)imidazole-4-carboxamide <-> 5-Formamido-1-(5-phospho-D-ribosyl)imidazole-4-carboxamide + 5,6,7,8-Tetrahydrofolate | cytosol | 2.1.2.3 | NP_716079.1 | -
IMP cyclohydrolase | H2O + IMP <-> 5-Formamido-1-(5-phospho-D-ribosyl)imidazole-4-carboxamide | cytosol | 3.5.4.10 | NP_716079.1 | -
Phosphoribosylglycinamide formyltransferase | 10-Formyltetrahydrofolate + N1-(5-Phospho-D-ribosyl)glycinamide <-> N2-Formyl-N1-(5-phospho-D-ribosyl)glycinamide + H+ + 5,6,7,8-Tetrahydrofolate | cytosol | 2.1.2.2 | NP_718343.1 or NP_718733.1 or NP_718819.1 | -
Phosphoribosylformylglycinamidine synthase | ATP + N2-Formyl-N1-(5-phospho-D-ribosyl)glycinamide + L-Glutamine + H2O -> ADP + 2-(Formamido)-N1-(5-phospho-D-ribosyl)acetamidine + L-Glutamate + H+ + Phosphate | cytosol | 6.3.5.3 | NP_718841.1 | -
Phosphoribosylaminoimidazole synthase | ATP + 2-(Formamido)-N1-(5-phospho-D-ribosyl)acetamidine -> ADP + 5-amino-1-(5-phospho-D-ribosyl)imidazole + 2 H+ + Phosphate | cytosol | 6.3.3.1 | NP_718342.2 | -
Phosphoribosylaminoimidazole carboxylase | 5-amino-1-(5-phospho-D-ribosyl)imidazole + ATP + Bicarbonate -> 5-phosphoribosyl-5-carboxyaminoimidazole + ADP + H+ + Phosphate | cytosol | 6.3.4.18 | NP_719102.1 | -
Phosphoribosylaminoimidazole carboxylase (mutase rxn) | 5-amino-1-(5-phospho-D-ribosyl)imidazole-4-carboxylate <-> 5-phosphoribosyl-5-carboxyaminoimidazole | cytosol | 5.4.99.18 | NP_719101.1 | -
Aspartate carbamoyltransferase | L-Aspartate + Carbamoyl phosphate -> N-Carbamoyl-L-aspartate + H+ + Phosphate | cytosol | 2.1.3.2 | NP_716921.1 | -
Dihydroorotase | (S)-Dihydroorotate + H2O <-> N-Carbamoyl-L-aspartate + H+ | cytosol | 3.5.2.3 | NP_716921.1 or NP_718704.2 or NP_719235.1 | -
CTP synthase (glutamine) | ATP + L-Glutamine + H2O + UTP -> ADP + CTP + L-Glutamate + 2 H+ + Phosphate | cytosol | 6.3.4.2 | NP_718994.1 | -
Dihydoorotic acid dehydrogenase (quinone8) | (S)-Dihydroorotate + Ubiquinone-8 -> Orotate + Ubiquinol-8 | cytosol | - | NP_718178.1 | -
Orotate phosphoribosyltransferase | Orotidine 5'-phosphate + Diphosphate <-> Orotate + 5-Phospho-alpha-D-ribose 1-diphosphate | cytosol | 2.4.2.10 | NP_719782.1 | -
Glutamine phosphoribosyldiphosphate amidotransferase | L-Glutamine + H2O + 5-Phospho-alpha-D-ribose 1-diphosphate -> L-Glutamate + Diphosphate + 5-Phospho-beta-D-ribosylamine | cytosol | 2.4.2.14 | NP_718629.1 | -
Phosphoribosylglycinamide synthase | ATP + Glycine + 5-Phospho-beta-D-ribosylamine <-> ADP + N1-(5-Phospho-D-ribosyl)glycinamide + H+ + Phosphate | cytosol | 6.3.4.13 | NP_716078.1 | -
GAR transformylase-T | ATP + Formate + N1-(5-Phospho-D-ribosyl)glycinamide -> ADP + N2-Formyl-N1-(5-phospho-D-ribosyl)glycinamide + H+ + Phosphate | cytosol | 2.1.2.- | NP_718819.1 or NP_719156.2 | -
Dihydroorotic acid (menaquinone-8) | (S)-Dihydroorotate + Menaquinone 8 -> Menaquinol 8 + Orotate | cytosol | - | NP_718178.1 | -
IMP dehydrogenase | H2O + IMP + NAD+ -> H+ + NADH + Xanthosine 5'-phosphate | cytosol | 1.1.1.205 | NP_717825.1 or NP_718428.1 or NP_718847.1 | -
GMP synthase | ATP + L-Glutamine + H2O + Xanthosine 5'-phosphate -> AMP + L-Glutamate + GMP + 2 H+ + Diphosphate | cytosol | 6.3.5.2 | NP_718846.1 | -
Orotidine-5'-phosphate decarboxylase | H+ + Orotidine 5'-phosphate -> CO2 + UMP | cytosol | 4.1.1.23 | NP_717988.1 | -
Phosphoribosylaminoimidazolesuccinocarboxamide synthase | 5-amino-1-(5-phospho-D-ribosyl)imidazole-4-carboxylate + L-Aspartate + ATP -> (S)-2-[5-Amino-1-(5-phospho-D-ribosyl)imidazole-4-carboxamido]succinate + ADP + H+ + Phosphate | cytosol | 6.3.2.6 | NP_719596.1 | -

Genes: NP_718219.1, NP_716881.1, NP_719468.1, NP_716079.1, NP_719102.1, NP_719101.1, NP_716921.1, NP_718994.1, NP_718178.1, NP_718704.2, NP_719235.1, NP_718343.1, NP_718733.1, NP_718819.1, NP_719156.2, NP_718629.1, NP_718846.1, NP_717825.1, NP_718428.1, NP_718847.1, NP_717988.1, NP_719782.1, NP_716078.1, NP_718342.2, NP_719596.1, NP_718841.1